Glycolysis / Gluconeogenesis in an organism or community that the file does not name
Subsystem of SRR9275262.asm1 (Gibbons-Lab/2021_microbiome_course_data), a genome-scale metabolic model of an organism or community that the file does not name. It holds 29 reactions and 43 genes.
The model file names no subsystems; reactions are grouped by the subsystem or pathway that their identifiers have in BiGG, VMH, KEGG or MetaCyc, so a group may be only a fragment of its pathway.

reaction | equation | compartment | EC | gene rule | PMID
Alcohol dehydrogenase (ethanol, NADP) | Ethanol + NADP+ <-> Acetaldehyde + H+ + NADPH | cytosol | 1.1.1.1, 1.1.1.184, 1.1.1.2, 1.1.1.21, 1.1.1.71 | k141_109_19 or k141_8_67 | -
Enolase | D-Glycerate 2-phosphate <-> H2O + Phosphoenolpyruvate | cytosol | 4.2.1.11 | k141_170_91 | -
Pyruvate kinase | ADP + H+ + Phosphoenolpyruvate -> ATP + Pyruvate | cytosol | 2.7.1.40 | k141_12_164 or k141_12_22 | -
L-lactate dehydrogenase | L-Lactate + NAD+ <-> H+ + NADH + Pyruvate | cytosol | 1.1.1.27 | k141_145_29 | -
Pyruvate dehydrogenase | CoA + NAD+ + Pyruvate -> Acetyl-CoA + CO2 + NADH | cytosol | 1.2.1.51, 1.2.4.1, 1.8.1.4, 2.3.1.12 | k141_12_226 | -
Pyruvate-ferredoxin oxidoreductase | CoA + 2 Oxidized ferredoxin + Pyruvate -> Acetyl-CoA + CO2 + 2 Reduced ferredoxin + H+ | cytosol | 1.2.7.1, 1.2.7.11 | k141_100_15 or (k141_100_15 and k141_115_43 and k141_115_45 and k141_115_46) | -
Glucose-1-phosphatase | D-Glucose 1-phosphate + H2O -> D-Glucose + Phosphate | cytosol | 3.1.3.10 | k141_30_20 | -
Aldose 1-epimerase (glucose) | D-Glucose (glc__bD_c) <-> D-Glucose (glc__D_c) | cytosol | - | k141_115_28 | -
GalMr_2 | Alpha D-glucose <-> D-Glucose | cytosol | - | k141_100_30 | -
Hexokinase (D-glucose:ATP) | ATP + D-Glucose -> ADP + D-Glucose 6-phosphate + H+ | cytosol | 2.7.1.1, 2.7.1.2 | k141_25_6 or k141_99_78 | -
Glucose-6-phosphate isomerase | D-Glucose 6-phosphate <-> D-Fructose 6-phosphate | cytosol | 5.3.1.9 | k141_25_13 | -
Fructose 6-phosphate aldolase | D-Fructose 6-phosphate <-> Dihydroxyacetone + Glyceraldehyde 3-phosphate | cytosol | 4.1.2 | k141_30_105 | -
Fructose-bisphosphate aldolase | D-Fructose 1,6-bisphosphate <-> Dihydroxyacetone phosphate + Glyceraldehyde 3-phosphate | cytosol | 4.1.2.13 | k141_143_215 or k141_44_55 | -
Triose-phosphate isomerase | Dihydroxyacetone phosphate <-> Glyceraldehyde 3-phosphate | cytosol | 5.3.1.1 | k141_140_8 or k141_97_9 | -
Glyceraldehyde-3-phosphate dehydrogenase | Glyceraldehyde 3-phosphate + NAD+ + Phosphate <-> 3-Phospho-D-glyceroyl phosphate + H+ + NADH | cytosol | 1.2.1.12, 1.2.1.59 | k141_147_50 | -
Phosphoglycerate kinase | 3-Phospho-D-glycerate + ATP <-> 3-Phospho-D-glyceroyl phosphate + ADP | cytosol | 2.7.2.3 | k141_140_8 | -
GD3P2 | Glyceraldehyde 3-phosphate + H2O + NADP+ -> 3-Phospho-D-glycerate + 2 H+ + NADPH | cytosol | - | k141_147_31 | -
Phosphoglycerate mutase | D-Glycerate 2-phosphate <-> 3-Phospho-D-glycerate | cytosol | 5.4.2.1, 5.4.2.11, 5.4.2.12 | k141_143_191 or k141_143_217 or k141_81_38 or k141_9_28 | -
Glucose 6 phosphate isomerase | Beta D glucose 6 phosphate <-> D-Fructose 6-phosphate | cytosol | 5.3.1.9 | k141_25_13 | -
Phosphofructokinase | ATP + D-Fructose 6-phosphate -> ADP + D-Fructose 1,6-bisphosphate + H+ | cytosol | 2.7.1.11 | k141_115_59 or k141_12_154 or k141_143_254 | -
Fructose-bisphosphatase | D-Fructose 1,6-bisphosphate + H2O -> D-Fructose 6-phosphate + Phosphate | cytosol | 3.1.3.11 | k141_154_62 or k141_30_20 or k141_30_94 or k141_45_55 | -
Glucose-6-phosphateisomerase,glycosome | Alpha-D-glucose 6 phosphate <-> D-Fructose 6-phosphate | cytosol | - | k141_25_13 | -
Glycine-cleavage complex | Dihydrolipolprotein H2S2X + NAD+ -> H+ + Lipoylprotein S2X + NADH | cytosol | 1.8.1.4 | k141_12_226 or (k141_12_226 and k141_40_67 and k141_94_14) | -
Glucose-1-phosphate adenylyltransferase | ATP + D-Glucose 1-phosphate + H+ -> ADPglucose + Diphosphate | cytosol | 2.7.7.27 | k141_169_67 or k141_25_83 | -
Glucokinase/hexokinase (glc-A) | ATP + Alpha D-glucose -> ADP + Alpha-D-glucose 6 phosphate + H+ | cytosol | - | k141_25_6 | -
Phosphoglucomutase | D-Glucose 1-phosphate <-> Alpha-D-glucose 6 phosphate | cytosol | 5.4.2.2, 5.4.2.5 | k141_100_32 | -
Phosphoenolpyruvate carboxykinase (GTP) | GTP + Oxaloacetate -> CO2 + GDP + Phosphoenolpyruvate | cytosol | 4.1.1.32 | k141_12_97 | -
1,4-alpha-glucan branching enzyme (glycogen -> bglycogen) | Glycogen C6H10O5 -> Branching glycogen | cytosol | 2.4.1.18 | k141_30_91 | -
Glycogen debranching enzyme (bglycogen -> glycogen) | Branching glycogen -> Glycogen C6H10O5 | cytosol | 2.4.1.18 | k141_40_82 or k141_9_23 | -